One subsystem of AGORA2 Enterococcus faecalis B3196, a genome-scale metabolic model of Enterococcus faecalis B3196, version 2.01: 11 reactions and 1 gene.

1. Cobinamide adenyltransferase, EC 2.5.1.17
   ATP + Cobinamide + H+ <=> Adenosyl cobinamide + triphosphate(5-)  (cytosol)

2. Adenosyl cobinamide kinase, EC 2.7.1.156
   Adenosyl cobinamide + ATP => Adenosyl cobinamide phosphate + ADP + H+  (cytosol)

3. Adenosyl cobinamide phosphate guanyltransferase, EC 2.7.1.156
   Adenosyl cobinamide phosphate + GTP + H+ => Adenosine-GDP-cobinamide + Diphosphate  (cytosol)

4. Adenosylcobalamin 5-phosphate synthase, EC 3.1.3.73
   Adenosine-GDP-cobinamide + N1-(alpha-D-ribosyl)-5,6-dimethylbenzimidazole => Adenosylcobalamin + GMP + H+  (cytosol)

5. Oxygen Independent coproporphyrinogen-III oxidase, EC 1.3.99.22
   2 S-Adenosyl-L-methionine + Coproporphyrinogen III => 2 CO2 + 2 5-Deoxyadenosine + 2 L-methionine + Protoporphyrinogen IX  (cytosol)

6. protoporphyrinogen oxidase (anaerobic), EC 1.3.3.4
   3 Fumarate + Protoporphyrinogen IX => Protoporphyrin + 3 Succinate  (cytosol)

7. cob(I)yrinic acid a,c-diamide adenosyltransferase, EC 2.5.1.17
   ATP + Cob(I)yrinate a,c diamide + H+ => Adenosyl cobyrinate diamide + triphosphate(5-)  (cytosol)
   Genes: 1157396.3.1661_31.peg

8. alpha-ribazole 5-phosphate phosphatase, EC 3.1.3.-
   N1-(5-Phospho-alpha-D-ribosyl)-5,6-dimethylbenzimidazole + H2O => phosphate + N1-(alpha-D-ribosyl)-5,6-dimethylbenzimidazole  (cytosol)

9. uroporphyrinogen methyltransferase, EC 2.1.1.107
   2 S-Adenosyl-L-methionine + Uroporphyrinogen III => 2 S-Adenosyl-L-homocysteine + dihydrosirohydrochlorin + H+  (cytosol)

10. sirohydrochlorin dehydrogenase (NAD), EC 1.3.1.76, 2.1.1.107
   dihydrosirohydrochlorin + NAD+ => H+ + NADH + sirohydrochlorin  (cytosol)

11. sirohydrochlorin ferrochelatase, EC 2.1.1.107, 1.3.1.76, 4.99.1.4
   Fe2+ + sirohydrochlorin => 3 H+ + Siroheme  (cytosol)

Subsystem: Vitamin B12 metabolism